One subsystem of 1465490.0 (lanl/friendlyNets), a genome-scale metabolic model of Parafilimonas terrae: 18 reactions and 53 genes.
The model file names no subsystems; reactions are grouped by the subsystem or pathway that their identifiers have in BiGG, VMH, KEGG or MetaCyc, so a group may be only a fragment of its pathway.

1. acetyl-CoA:L-serine O-acetyltransferase, EC 2.3.1.30
   Acetyl-CoA + L-Serine → CoA + O-Acetyl-L-serine  (cytosol)
   Genes: MBE7202574.1 or MBE7200692.1 or MBE7204441.1

2. O3-acetyl-L-serine:hydrogen-sulfide 2-amino-2-carboxyethyltransferase, EC 2.5.1.47, 2.5.1.65
   H2S + O-Acetyl-L-serine → Acetate + L-Cysteine  (cytosol)
   Genes: MBE7200035.1 or MBE7199039.1

3. O-Acetyl-L-homoserine succinate-lyase (adding cysteine), EC 2.5.1.48
   L-Cysteine + O-Acetyl-L-homoserine ⇌ Acetate + H+ + Cystathionine  (cytosol)
   Genes: MBE7199345.1 or MBE7198525.1

4. RXN-721
   L-Cysteine + O-Acetyl-L-homoserine ⇌ (2R)-2-azaniumyl-4-{[(2R)-2-azaniumyl-2-carboxylatoethyl]sulfanyl}butanoate + Acetate + H+  (cytosol)
   Genes: MBE7199345.1 or MBE7198525.1

5. O-Succinyl-L-homoserine succinate-lyase (adding cysteine), EC 2.5.1.48, 4.2.99.9
   L-Cysteine + O-Succinyl-L-homoserine ⇌ Succinate + H+ + (2R)-2-azaniumyl-4-{[(2R)-2-azaniumyl-2-carboxylatoethyl]sulfanyl}butanoate  (cytosol)
   Genes: MBE7199345.1 or MBE7198525.1 or MBE7199882.1 or MBE7204099.1 or MBE7204244.1 or MBE7202123.1 or MBE7202329.1 or MBE7203093.1

6. L-Cysteine hydrogen-sulfide-lyase (deaminating; pyruvate-forming), EC 4.1.99.1, 4.4.1.1, 4.4.1.28
   H2O + L-Cysteine → NH3 + Pyruvate + H+ + H2S  (cytosol)
   Genes: MBE7198120.1 or MBE7202928.1

7. O4-succinyl-L-homoserine:hydrogen sulfide S-(3-amino-3-carboxypropyl)transferase, EC 2.5.1.-, 2.5.1.48
   O-Succinyl-L-homoserine + H2S → Homocysteine + Succinate  (cytosol)
   Genes: MBE7199345.1 or MBE7198525.1 or MBE7199882.1 or MBE7204099.1 or MBE7204244.1 or MBE7202123.1 or MBE7202329.1 or MBE7203093.1

8. 5-Methyltetrahydrofolate:L-homocysteine S-methyltransferase, EC 2.1.1.13
   Homocysteine + 5-Methyltetrahydrofolate ⇌ L-Methionine + Tetrahydrofolate  (cytosol)
   Genes: MBE7201188.1 or MBE7196722.1

9. ATP:L-methionine S-adenosyltransferase, EC 2.5.1.6
   H2O + ATP + L-Methionine → Phosphate + PPi + S-Adenosyl-L-methionine + H+  (cytosol)
   Genes: MBE7204644.1

10. L-methionine:oxidized-thioredoxin S-oxidoreductase, EC 1.8.4.13, 1.8.4.14
   H2O + L-Methionine + trdox ⇌ L-Methionine S-oxide + trdrd  (cytosol)
   Genes: MBE7200520.1 or MBE7204046.1

11. O-acetyl-L-homoserine acetate-lyase (L-homocysteine forming)
   O-Acetyl-L-homoserine + H2S2O3 + trdrd → Acetate + H+ + Sulfite + Homocysteine + trdox  (cytosol)
   Genes: MBE7199882.1 or MBE7204099.1 or MBE7204244.1 or MBE7202123.1 or MBE7202329.1 or MBE7203093.1

12. S-Adenosyl-L-homocysteine hydrolase, EC 3.3.1.1
   H2O + S-Adenosyl-homocysteine ⇌ Homocysteine + Adenosine  (cytosol)
   Genes: MBE7204411.1 or MBE7204806.1 or MBE7203971.1 or MBE7203377.1

13. O-acetyl-L-homoserine:hydrogen sulfide S-(3-amino-3-carboxypropyl)transferase, EC 2.5.1.49, 4.2.99.10
   H2S + O-Acetyl-L-homoserine → Acetate + Homocysteine  (cytosol)
   Genes: MBE7199882.1 or MBE7204099.1 or MBE7204244.1 or MBE7202123.1 or MBE7202329.1 or MBE7203093.1

14. L-Cysteine:2-oxoglutarate aminotransferase, EC 2.6.1.1, 2.6.1.3
   2-Oxoglutarate + L-Cysteine ⇌ Mercaptopyruvate + L-Glutamate  (cytosol)
   Genes: MBE7198159.1 or MBE7202366.1 or MBE7198146.1 or MBE7203356.1 or MBE7202751.1 or MBE7201701.1 or MBE7203776.1 or MBE7204092.1 or MBE7198630.1 or MBE7202071.1 or MBE7203667.1 or MBE7196974.1 or MBE7196909.1 or MBE7201542.1 or MBE7204460.1 or MBE7197543.1 or MBE7203361.1

15. O-Succinyl-L-homoserine succinate-lyase (deaminating; 2-oxobutanoate-forming), EC 2.5.1.48, 4.3.1.-
   H2O + O-Succinyl-L-homoserine → NH3 + Succinate + H+ + 2-Oxobutyrate  (cytosol)
   Genes: MBE7199345.1 or MBE7198525.1

16. Acetyl-CoA:L-homoserine O-acetyltransferase, EC 2.3.1.31
   Acetyl-CoA + L-Homoserine → CoA + O-Acetyl-L-homoserine  (cytosol)
   Genes: MBE7200904.1 or MBE7199447.1 or MBE7198967.1 or MBE7202978.1 or MBE7203924.1

17. S-Adenosylmethioninamine:putrescine 3-aminopropyltransferase, EC 2.5.1.16
   S-Adenosylmethioninamine + Putrescine → H+ + 5-Methylthioadenosine + Spermidine  (cytosol)
   Genes: MBE7198893.1

18. S-methyl-5'-thioadenosine:phosphate S-methyl-5-thio-alpha-D-ribosyl-transferase, EC 2.4.2.28
   5-Methylthioadenosine + Phosphate ⇌ methylthioribose-1-phosphate + Adenine  (cytosol)
   Genes: MBE7203688.1 or MBE7200604.1 or MBE7202208.1 or MBE7203599.1 or MBE7199695.1 or MBE7200316.1

Subsystem: Cysteine and methionine metabolism